Transport, Outer Membrane in Trueperella pyogenes 331 TPYO
Subsystem of EMBL GEMs Trueperella pyogenes 331 TPYO, a genome-scale metabolic model of Trueperella pyogenes 331 TPYO. It holds 5 reactions and 1 gene.
The model file names no subsystems; reactions are grouped by the subsystem or pathway that their identifiers have in BiGG, VMH, KEGG or MetaCyc, so a group may be only a fragment of its pathway.

- 1,4-alpha-D-glucan [extracellular space] -> 1,4-alpha-D-glucan [periplasm]. 1,4-alpha-D-glucan transport via diffusion (extracellular to periplasm) irreversible (EC 2.4.1.161), no gene assigned.
- Arsenate [extracellular space] <-> Arsenate [periplasm]. Arsenate transporter (extracellular to periplasm), encoded by WP_048712940.1.
- Guanine [extracellular space] <-> Guanine [periplasm]. Guanine transport via diffusion (extracellular to periplasm), encoded by WP_048712940.1.
- Toluene [extracellular space] <-> Toluene [periplasm]. Toluene  outer membrane porin transport, encoded by WP_048712940.1.
- Uridine [extracellular space] <-> Uridine [periplasm]. Uridine transport via diffusion (extracellular to periplasm), no gene assigned.